One subsystem of SRR9275158.asm1 (Gibbons-Lab/2021_microbiome_course_data), a genome-scale metabolic model of an organism or community that the file does not name: 6 reactions and 6 genes.
The model file names no subsystems; reactions are grouped by the subsystem or pathway that their identifiers have in BiGG, VMH, KEGG or MetaCyc, so a group may be only a fragment of its pathway.

reaction | equation | compartment | EC | gene rule | PMID
CAt6 | Calcium [cytosol] + Sodium [extracellular space] <-> Calcium [extracellular space] + Sodium [cytosol] | several | - | k141_157_37 | -
Chorismate transport inout via proton symport | Chorismate [extracellular space] + H+ [extracellular space] -> Chorismate [cytosol] + H+ [cytosol] | several | - | - | -
GALt2_3 | Beta D-Galactose [extracellular space] + H+ [extracellular space] -> Beta D-Galactose [cytosol] + H+ [cytosol] | several | - | - | -
NAt6 | H+ [extracellular space] + Sodium [extracellular space] -> H+ [cytosol] + Sodium [cytosol] | several | - | k141_3_58 or k141_98_113 or k141_98_72 | -
D sorbitol transport in via proton symport | H+ [extracellular space] + D-Sorbitol [extracellular space] -> H+ [cytosol] + D-Sorbitol [cytosol] | several | - | k141_16_29 | -
Major Facilitator(MFS) TCDB:2.A.1.14.6 | Sodium [extracellular space] + Phosphate [extracellular space] -> Sodium [cytosol] + Phosphate [cytosol] | several | - | k141_101_34 | -

Subsystem: Secondary transporters